# Cardiolipin Biosynthesis CL(18:2(9Z,12Z)/18:0/22:5(4Z,7Z,10Z,13Z,16Z)/22:5(4Z,7Z,10Z,13Z,16Z)) (SMP0029326, PW030203)

Organism: Homo sapiens
Category: Metabolite Pathway / Metabolic

## Summary
Cardiolipin (CL) is an important component of the inner mitochondrial membrane where it constitutes about 20% of the total lipid composition. It is essential for the optimal function of numerous enzymes that are involved in mitochondrial energy metabolism. (Wikipedia) Cardiolipin biosynthesis occurs mainly in the mitochondria, but there also exists an alternative synthesis route for CDP-diacylglycerol that takes place in the endoplasmic reticulum. This second route may supplement this pathway. All membrane-localized enzymes are coloured dark green in the image. First, dihydroxyacetone phosphate (or glycerone phosphate) from glycolysis is used by the cytosolic enzyme glycerol-3-phosphate dehydrogenase [NAD(+)] to synthesize sn-glycerol 3-phosphate. Second, the mitochondrial outer membrane enzyme glycerol-3-phosphate acyltransferase esterifies an acyl-group to the sn-1 position of sn-glycerol 3-phosphate to form 1-acyl-sn-glycerol 3-phosphate (lysophosphatidic acid or LPA). Third, the enzyme 1-acyl-sn-glycerol-3-phosphate acyltransferase converts LPA into phosphatidic acid (PA or 1,2-diacyl-sn-glycerol 3-phosphate) by esterifying an acyl-group to the sn-2 position of the glycerol backbone. PA is then transferred to the inner mitochondrial membrane to continue cardiolipin synthesis. Fourth, magnesium-dependent phosphatidate cytidylyltransferase catalyzes the conversion of PA into CDP-diacylglycerol. Fifth, CDP-diacylglycerol--glycerol-3-phosphate 3-phosphatidyltransferase synthesizes phosphatidylglycerophosphate (PGP). Sixth, phosphatidylglycerophosphatase and protein-tyrosine phosphatase dephosphorylates PGP to form phosphatidylglycerol (PG). Last, cardiolipin synthase catalyzes the synthesis of cardiolipin by transferring a phosphatidyl group from a second CDP-diacylglycerol to PG. It requires a divalent metal cation cofactor.

## Reactions
1. NADH + Dihydroxyacetone phosphate + Hydrogen Ion => NAD + Glycerol 3-phosphate; catalysed by Glycerol-3-phosphate dehydrogenase [NAD(+)], cytoplasmic (GPD1)
2. Linoleoyl-CoA + Glycerol 3-phosphate => Coenzyme A + LPA(18:2(9Z,12Z)/0:0); catalysed by Glycerol-3-phosphate acyltransferase 1, mitochondrial (GPAM)
3. Stearoyl-CoA + LPA(18:2(9Z,12Z)/0:0) => Coenzyme A + PA(18:2(9Z,12Z)/18:0); catalysed by 1-acyl-sn-glycerol-3-phosphate acyltransferase epsilon (AGPAT5)
4. Cytidine triphosphate + PA(18:2(9Z,12Z)/18:0) => CDP-DG(18:2(9Z,12Z)/18:0) + Pyrophosphate; catalysed by Phosphatidate cytidylyltransferase 2 (CDS2); EC 2.7.7.41
5. CDP-DG(18:2(9Z,12Z)/18:0) + Glycerol 3-phosphate => Cytidine monophosphate + PGP(18:2(9Z,12Z)/18:0); catalysed by CDP-diacylglycerol--glycerol-3-phosphate 3-phosphatidyltransferase, mitochondrial (PGS1); EC 2.7.8.5
6. Water + PGP(18:2(9Z,12Z)/18:0) => PG(18:2(9Z,12Z)/18:0) + Phosphate; catalysed by Phosphatidylglycerophosphatase and protein-tyrosine phosphatase 1 (PTPMT1)
7. PG(18:2(9Z,12Z)/18:0) + CDP-DG(22:5(4Z,7Z,10Z,13Z,16Z)/22:5(4Z,7Z,10Z,13Z,16Z)) => Cytidine monophosphate + CL(18:2(9Z,12Z)/18:0/22:5(4Z,7Z,10Z,13Z,16Z)/22:5(4Z,7Z,10Z,13Z,16Z)); catalysed by Cardiolipin synthase (CRLS1)

## Linked pathways
Glycolysis via Dihydroxyacetone phosphate

## Proteins
Phosphatidate cytidylyltransferase 2 (CDS2, O95674); Cardiolipin synthase (CRLS1, Q9UJA2); CDP-diacylglycerol--glycerol-3-phosphate 3-phosphatidyltransferase, mitochondrial (PGS1, Q32NB8); Glycerol-3-phosphate acyltransferase 1, mitochondrial (GPAM, Q9HCL2); Glycerol-3-phosphate dehydrogenase [NAD(+)], cytoplasmic (GPD1, P21695); Phosphatidylglycerophosphatase and protein-tyrosine phosphatase 1 (PTPMT1, Q8WUK0); 1-acyl-sn-glycerol-3-phosphate acyltransferase epsilon (AGPAT5, Q9NUQ2)

## Metabolites
CDP-DG(18:2(9Z,12Z)/18:0); CDP-DG(22:5(4Z,7Z,10Z,13Z,16Z)/22:5(4Z,7Z,10Z,13Z,16Z)); CL(18:2(9Z,12Z)/18:0/22:5(4Z,7Z,10Z,13Z,16Z)/22:5(4Z,7Z,10Z,13Z,16Z)); Coenzyme A; Cytidine monophosphate; Cytidine triphosphate; Dihydroxyacetone phosphate; Glycerol 3-phosphate; Hydrogen Ion; LPA(18:2(9Z,12Z)/0:0); Linoleoyl-CoA; NAD; NADH; PA(18:2(9Z,12Z)/18:0); PG(18:2(9Z,12Z)/18:0); PGP(18:2(9Z,12Z)/18:0); Phosphate; Pyrophosphate; Stearoyl-CoA; Water

## References
PMID 16678169, PMID 21173190, PMID 22409430, PMID 18238778, PMID 16460752, PMID 24549054, PMID 7772607, PMID 14702039, PMID 17974005